blankName (saracardoso/Metabolic_Models): Tyrosine metabolism
Organism: Homo sapiens
53 reactions and 40 genes.

reaction | equation | compartment | EC | gene rule | PMID
MAR04681 | H+ + phenylalanine → CO2 + phenethylamine | cytosol | 4.1.1.28 | DDC | -
MAR04682 | H2O + O2 + phenethylamine → H+ + H2O2 + NH3 + phenylacetaldehyde | cytosol | 1.4.3.4, 1.4.3.21 | AOC1 or MAOB or AOC3 or AOC2 or MAOA | - Closed in the default model.
MAR04683 | H2O + NAD+ + phenylacetaldehyde → 2 H+ + NADH + phenylacetate | cytosol | 1.2.1.5, 1.2.1.39 | ALDH3B1 or ALDH3A1 or ALDH3B2 or ALDH1A3 | 15230339 Closed in the default model.
MAR04686 | 2 H+ + NADPH + phenylacetate → H2O + NADP+ + phenylacetaldehyde | cytosol | 1.2.1.5 | ALDH3B1 or ALDH3A1 or ALDH3B2 or ALDH1A3 | 17379813, 18621017 Closed in the default model.
Formation of Tyraminium | H+ + NADPH + O2 + phenethylamine → H2O + NADP+ + tyramine | cytosol | - | - | 23683503
MAR08535 | PAPS + tyramine → H+ + PAP + tyramine-O-sulfate | cytosol | 2.8.2.1 | SULT1A1 or SULT1A2 or SULT1A4 or SULT1A3 | - Closed in the default model.
Formation of Dopamine | H+ + NADPH + O2 + tyramine → dopamine + H2O + NADP+ | cytosol | - | - | 23683503 Closed in the default model.
MAR07689 | dopamine + PAPS → dopamine-3-O-sulfate + H+ + PAP | cytosol | 2.8.2.1 | SULT1A1 or SULT1A2 or SULT1A4 or SULT1A3 | -
Dopamine 4-O-Sulfotransferase | dopamine + PAPS → H+ + PAP + Dopamine 4-O-Sulphate | cytosol | 2.8.2.1 | SULT1A1 or SULT1A3 | 23683503
Dopamine 4-O-Glucuronidation | dopamine + UDP-glucuronate → H+ + UDP + Dopamine-4-O-Glucuronide | cytosol | 2.4.1.17 | (CHPF and CHSY1) or CSGALNACT1 or CSGALNACT2 or CHSY3 | 19116261
Dopamine 3-O-Glucuronidation | dopamine + UDP-glucuronate → H+ + UDP + Dopamine-3-O-Glucuronide | cytosol | 2.4.1.17 | (CHPF and CHSY1) or CSGALNACT1 or CSGALNACT2 or CHSY3 | 23683503
Tyrosinase: Dopamine Oxidation | 2 dopamine + O2 → 2 dopamine-O-quinone + 2 H2O | cytosol | 1.14.18.1 | TYR | 10563835
Dopamine-O-Quinone Cysteine Addition | cysteine + dopamine-O-quinone → 5-S-Cysteinyldopamine | cytosol | - | - | 9952424 Closed in the default model.
MAR04702 | homogentisate + NADPH + O2 → CO2 + gentisate aldehyde + H2O + NADP+ | cytosol | 4.1.1.- | - | -
MAR04703 | gentisate aldehyde + H2O + NAD+ → 2,5-dihydroxybenzoate + 2 H+ + NADH | cytosol | 1.2.1.29 | AOX1 | 11569919, 16143537 Closed in the default model.
MAR04704 | gentisate aldehyde + H2O + O2 → 2,5-dihydroxybenzoate + H+ + H2O2 | cytosol | 1.2.3.1 | AOX1 | 11569919, 16143537
MAR07701 | H+ + NADPH + O2 → H2O2 + NADP+ | cytosol | 1.11.1.-, 1.6.3.1 | DUOX1 or DUOX2 | - Closed in the default model.
MAR08094 | noradrenaline + PAPS → H+ + norepinephrine sulfate + PAP | cytosol | - | SULT1A3 | -
MAR08529 | H2O + methylamine + O2 → formaldehyde + H+ + H2O2 + NH3 | cytosol | 1.4.3.6, 1.4.3.21, 1.4.3.22 | AOC1 or AOC3 or AOC2 | - Closed in the default model.
MAR03935 | formaldehyde + GSH ⇌ hydroxymethylglutathione | cytosol | 4.4.1.22 | HMGCL | -
MAR08530 | formaldehyde + GSH + NAD+ → formylglutathione + H+ + NADH | cytosol | 1.1.1.1 | ADHFE1 or ADH6 or ADH1A or ADH7 or ADH1B or ADH5 or ADH4 or ADH1C | - Closed in the default model.
MAR08534 | PAPS + triiodothyronine → 3,5,3-triiodothyronine-4-sulfate + H+ + PAP | cytosol | 2.8.2.1 | SULT1A1 or SULT1A2 or SULT1A4 or SULT1A3 | - Closed in the default model.
MAR08537 | O2 + tetrahydrobiopterin + tyrosine → 4alpha-hydroxytetrahydrobiopterin + L-dopa | cytosol | 1.14.16.2 | TH | - Closed in the default model.
MAR08542 | 2 L-dopa + O2 → 2 H2O + 2 L-dopaquinone | cytosol | 1.14.18.1 | TYR | -
MAR08541 | O2 + 2 tyrosine → 2 L-dopa | cytosol | 1.14.18.1 | TYR | - Closed in the default model.
Methylamine Oxidase | H2O + methylamine + O2 → formaldehyde + H2O2 + NH4+ | cytosol | 1.4.3.6 | AOC1 or AOC3 or AOC2 | 11136547, 14715500, 9131641 Closed in the default model.
Acetylation of Tyrosine | acetyl-CoA + tyrosine → CoA + H+ + N-Acetyl-Tyrosine | mitochondria | 2.3.1.1 | - | 7705801, 2507878, 11005799 Closed in the default model.
Alternative Route for Formation of Succinylacetone, from Fumarylacetoacetate | fumarylacetoacetate + H+ + NADH → NAD+ + Succinyl-Acetoacetate | cytosol | - | - | 270706, 8790725, 12052898, 16448836, 7246125, 8776026
Alternative Route for Formation of Succinylacetone, from Succinyl-Acetoacetate | H+ + Succinyl-Acetoacetate → CO2 + Succinylacetone | cytosol | - | - | 270706, 8790725, 12052898, 16448836, 7246125, 8776026
Alternative Route for Formation of Succinylacetone, from Maleylacetoacetate | 4-maleylacetoacetate + H+ + NADH → NAD+ + Succinyl-Acetoacetate | cytosol | - | - | 270706, 8790725, 12052898, 16448836, 7246125, 8776026 Closed in the default model.
Formation of Vanilpyruvic Acid from Vanilalanine | 3-O-methyldopa + AKG → glutamate + Vanilpyruvic Acid | cytosol | 2.6.1.2 | GPT2 or GPT | - Closed in the default model.
Formation of Vanil-Lactate | H+ + NADH + Vanilpyruvic Acid → NAD+ + Vanil-Lactate | cytosol | - | - | - Closed in the default model.
Acetylation of 3-Methoxy-Tyrosine | acetyl-CoA + 3-O-methyldopa → CoA + H+ + N-Acetylvanilalanine | mitochondria | - | - | - Closed in the default model.
3, 4-Dihydroxyphenylethanol:NADP+ Reductase | 3,4-dihydroxyphenylacetaldehyde + H+ + NADPH → NADP+ + 3,4-Dihydroxyphenylethanol | cytosol | 1.1.1.2 | AKR1A1 | 10797558
Gamma-Glutamyltransferase | H2O + 5-S-glutathionyl-L-dopa → glutamate + 5-S-Cysteinylglycine Dopa | extracellular | 2.3.2.2 | GGT5 | 9195564 Closed in the default model.
Cysteinylglycine Dipeptidase | H2O + 5-S-Cysteinylglycine Dopa → glycine + 5-S-cysteinyldopa | extracellular | - | - | 9195564 Closed in the default model.
MAR04685 | H2O + NAD+ + phenylacetaldehyde → 2 H+ + NADH + phenylacetate | mitochondria | 1.2.1.5, 1.2.1.39 | ALDH3B1 or ALDH3A1 or ALDH3B2 or ALDH1A3 | 15230339 Closed in the default model.
MAR04687 | 2 H+ + NADPH + phenylacetate → H2O + NADP+ + phenylacetaldehyde | mitochondria | 1.2.1.5 | ALDH3B1 or ALDH3A1 or ALDH3B2 or ALDH1A3 | 17379813, 18621017 Closed in the default model.
MAR06988 | 2 H+ + H2O2 + 2 iodide → 2 H2O + iodine | cytosol | 1.11.1.8 | TPO | -
MAR08543 | 3-iodo-L-tyrosine + iodine → 3,5-diiodo-L-tyrosine + H+ + iodide | cytosol | 1.11.1.8 | TPO | -
MAR08544 | iodine + tyrosine → 3-iodo-L-tyrosine + H+ + iodide | cytosol | 1.11.1.8 | TPO | -
MAR08533 | 2 2-carboxy-2,3-dihydro-5,6-dihydroxyindole + O2 → 2 H2O + 2 L-dopachrome | cytosol | 1.14.18.1 | TYR | - Closed in the default model.
MAR09733 | H+ + L-dopachrome → CO2 + 5,6-dihydroxyindole | cytosol | - | - | - Closed in the default model.
MAR09734 | O2 + 2 5,6-dihydroxyindole → 2 H2O + 2 indole-5,6-quinone | cytosol | 1.14.18.1 | TYR | - Closed in the default model.
MAR08540 | 5,6-dihydroxyindole-2-carboxylate + O2 + indole-5,6-quinone → H2O + eumelanin | cytosol | - | - | - Closed in the default model.
RE3198C | H+ + L-dopachrome + NADH → 2-carboxy-2,3-dihydro-5,6-dihydroxyindole + NAD+ | cytosol | - | - | 11744399 Closed in the default model.
L-Dopachrome Decarboxylation | H+ + L-dopachrome → CO2 + dopaminochrome | cytosol | - | - | 23683503 Closed in the default model.
2, 3-Dihydro-1H-Indole-5, 6-Dione Tautomerization | 2,3-Dihydro-1H-Indole-5,6-Dione ⇌ dopaminochrome | cytosol | - | - | -
Tyrosinase: 5, 6-Dihydroxyindole Oxygen Oxidoreductase | 2 dopaminochrome + O2 → 2 H2O + 2 indole-5,6-quinone | cytosol | 1.14.18.1 | TYR | 24548101 Closed in the default model.
Leukoaminochrome Autoxidation | leukoaminochrome + O2 → H2O2 + 2,3-Dihydro-1H-Indole-5,6-Dione | cytosol | - | - | 22966478 Closed in the default model.
Dt-Diaphorase: NADP Quinone Oxireductase | H+ + NADPH + 2,3-Dihydro-1H-Indole-5,6-Dione → leukoaminochrome + NADP+ | cytosol | - | NQO1 | 22966478
Dt-Diaphorase: NAD Quinone Oxireductase | H+ + NADH + 2,3-Dihydro-1H-Indole-5,6-Dione → leukoaminochrome + NAD+ | cytosol | - | NQO1 | 22966478
2, 3-Dihydro-1H-Indole-5, 6-Dione Glutathione Conjugation | GSH + 2,3-Dihydro-1H-Indole-5,6-Dione ⇌ 4-S-Glutathionyl-5,6-Dihydroxyindoline | cytosol | 2.5.1.18 | GSTM2 | 24548101

Genes: HMGCL, DDC, AOC1, MAOB, AOC3, AOC2, MAOA, ALDH3B1, ALDH3A1, ALDH3B2, ALDH1A3, AOX1, TPO, SULT1A1, SULT1A2, SULT1A4, SULT1A3, DUOX1, DUOX2, ADHFE1, ADH6, ADH1A, ADH7, ADH1B, ADH5, ADH4, ADH1C, TYR, TH, GPT2, GPT, CHPF, CHSY1, CSGALNACT1, CSGALNACT2, CHSY3, AKR1A1, GGT5, NQO1, GSTM2